One subsystem of Lactobacillus reuteri strain CRL 1098 (Tjmoutinho/Lactobacillus), a genome-scale metabolic model of Limosilactobacillus reuteri: 4 reactions and 1 gene.
The model file names no subsystems; reactions are grouped by the subsystem or pathway that their identifiers have in BiGG, VMH, KEGG or MetaCyc, so a group may be only a fragment of its pathway.

1. sinapoyl aldehyde:NAD oxidoreductase, EC 1.2.1.68
   H2O + NAD + Sinapaldehyde <=> NADH + 2 H+ + Sinapate  (cytosol)
   Genes: 1598_._146_._peg_._634

2. sinapoyl aldehyde:NADP oxidoreductase, EC 1.2.1.68
   H2O + NADP + Sinapaldehyde <=> NADPH + 2 H+ + Sinapate  (cytosol)
   Genes: 1598_._146_._peg_._634

3. Coniferyl aldehyde:NAD oxidoreductase, EC 1.2.1.68
   H2O + NAD + Ferulaldehyde <=> NADH + 2 H+ + Ferulate  (cytosol)
   Genes: 1598_._146_._peg_._634

4. Coniferyl aldehyde:NADP oxidoreductase, EC 1.2.1.68
   H2O + NADP + Ferulaldehyde <=> NADPH + 2 H+ + Ferulate  (cytosol)
   Genes: 1598_._146_._peg_._634

Subsystem: Phenylpropanoid biosynthesis